Pyruvate metabolism in Parabacteroides johnsonii DSM 18315
Subsystem of Parabacteroides johnsonii DSM 18315 (cgj-tang/MAMBO_MCMC_run), a genome-scale metabolic model of Parabacteroides johnsonii DSM 18315. It holds 10 reactions and 14 genes.
The model file names no subsystems; reactions are grouped by the subsystem or pathway that their identifiers have in BiGG, VMH, KEGG or MetaCyc, so a group may be only a fragment of its pathway.

- acetate + ATP ⇌ Acetyl phosphate + ADP in the cytosol. acetate kinase (EC 2.7.2.1), encoded by 0000000.0.peg.187 [g32].
- Acetyl-CoA + phosphate ⇌ Acetyl phosphate + CoA in the cytosol. phosphotransacetylase (EC 2.3.1.8), encoded by 0000000.0.peg.188 [g568].
- acetate + ATP + CoA → Acetyl-CoA + AMP + Diphosphate in the cytosol. acetyl-CoA synthetase (EC 6.2.1.1), encoded by 537006.5.peg.2517 [g6].
- Acetyl-CoA + Carboxybiotin-carboxyl-carrier protein → Holocarboxylase (biotin covalent bound to Lys residue of apoC) + Malonyl-CoA in the cytosol. Acetyl-CoA:carbon-dioxide ligase (ADP-forming) (EC 6.4.1.2), encoded by 0000000.0.peg.1106 [g24] or 0000000.0.peg.3708 [g25].
- Acetyl-CoA + CO2 + Reduced ferredoxin ⇌ CoA + Oxidized ferredoxin + H+ + pyruvate in the cytosol. Pyruvate-flavodoxin oxidoreductase (EC 1.2.7.-) (EC 1.2.7.1), encoded by 0000000.0.peg.1710 [g541].
- (R)-lactate + NAD+ ⇌ H+ + NADH + pyruvate in the cytosol. D-lactate dehydrogenase (EC 1.1.1.28), encoded by 0000000.0.peg.1292 [g241].
- CoA + pyruvate → Acetyl-CoA + Formate in the cytosol. pyruvate formate lyase (EC 2.3.1.54), encoded by (0000000.0.peg.1778 [g484] and 0000000.0.peg.1779 [g512]) or (0000000.0.peg.655 [g513] and 0000000.0.peg.656 [g485]).
- ethanol + NAD+ ⇌ acetaldehyde + H+ + NADH in the cytosol. alcohol dehydrogenase (ethanol) (EC 1.1.1.1), encoded by 0000000.0.peg.3089 [g90].
- 2 Ferricytochrome c + (R)-lactate → 2 Ferrocytochrome C + 2 H+ + pyruvate in the cytosol. D-Lactate dehydrogenase irreversible (EC 1.1.2.4, 1.1.2.5), encoded by 0000000.0.peg.1292 [g241].
- H+ + Oxaloacetate → CO2 + pyruvate in the cytosol. oxaloacetate decarboxylase (EC 1.1.1.38, 1.1.1.40, 4.1.1.3), encoded by 0000000.0.peg.3748 [g481] and 0000000.0.peg.3750 [g482].

Genes: 0000000.0.peg.1106, 0000000.0.peg.3708, 0000000.0.peg.187, 537006.5.peg.2517, 0000000.0.peg.3089, 0000000.0.peg.1292, 0000000.0.peg.3748, 0000000.0.peg.3750, 0000000.0.peg.1778, 0000000.0.peg.1779, 0000000.0.peg.655, 0000000.0.peg.656, 0000000.0.peg.1710, 0000000.0.peg.188